Mada106 (Talon-Jost/SynCom): formaldehyde oxidation VII (THF pathway)
Organism: an organism or community that the file does not name
3 reactions and 3 genes.

1. 5,10-methylenetetrahydrofolate:NADP+ oxidoreductase, EC 1.5.1.5
   NADP + 5-10-Methylenetetrahydrofolate <=> NADPH + 5-10-Methenyltetrahydrofolate  (cytosol)
   Genes: gnl_DSMZ_unitig_0_quiver_consensus_2416555_2415722

2. 5,10-Methenyltetrahydrofolate 5-hydrolase(decyclizing), EC 3.5.4.9
   H2O + 5-10-Methenyltetrahydrofolate <=> H+ + 10-Formyltetrahydrofolate  (cytosol)
   Genes: gnl_DSMZ_unitig_0_quiver_consensus_2416549_2415719

3. 10-Formyltetrahydrofolate amidohydrolase, EC 3.5.1.10
   H2O + 10-Formyltetrahydrofolate => H+ + Formate + Tetrahydrofolate  (cytosol)
   Genes: gnl_DSMZ_unitig_0_quiver_consensus_1015631_1016461